Pathway: Ubiquinone and other terpenoid-quinone biosynthesis - Streptomyces sp. JL1001
KEGG pathway stpj00130
Organism: Streptomyces sp. JL1001 (Prokaryotes > Bacteria > Actinomycetota > Streptomyces)
The steps and any description are KEGG's general ones. This genome's genes are matched to them by orthology.
Only part of this genome's gene assignments is listed here.
Class: Metabolism > Metabolism of cofactors and vitamins

[Menaquinone biosynthesis, modified futalosine pathway (module M00931, partly present)]
Step 1: Chorismate => 3-[(1-Carboxyvinyl)oxy]benzoate. Reaction R10666.
Step 2: 3-[(1-Carboxyvinyl)oxy]benzoate => 6-Amino-6-deoxyfutalosine. S-Adenosyl-L-methionine + 3-[(1-Carboxyvinyl)oxy]benzoate + H2O <=> 6-Amino-6-deoxyfutalosine + L-Methionine + HCO3- (R10667, EC 2.5.1.120). Catalysed by aminodeoxyfutalosine synthase: mqnE (R1Y80_15435).
Step 3: 6-Amino-6-deoxyfutalosine => Dehypoxanthine futalosine. Reaction R10668.
Step 4: Dehypoxanthine futalosine => Cyclic dehypoxanthine futalosine. Dehypoxanthine futalosine + S-Adenosyl-L-methionine <=> Cyclic dehypoxanthine futalosine + 5'-Deoxyadenosine + L-Methionine (R08588, EC 1.21.98.1). Catalysed by cyclic dehypoxanthinyl futalosine synthase: mqnC (R1Y80_21970).
Step 5: Cyclic dehypoxanthine futalosine => 1,4-Dihydroxy-6-naphthoate. Cyclic dehypoxanthine futalosine <=> 1,4-Dihydroxy-6-naphthoate + Glycerone (R08589, EC 4.1.99.29). Catalysed by 5,8-dihydroxy-2-naphthoate synthase: R1Y80_20950.

[Further reactions]
* Phylloquinone => Phylloquinol. Phylloquinone + NADH + H+ <=> Phylloquinol + NAD+ (R03816, EC 1.6.5.2). Catalysed by NAD(P)H dehydrogenase (quinone): wrbA (R1Y80_16100).
* Menaquinone => Menaquinol. Menaquinone + H+ + NADH <=> Menaquinol + NAD+ (R02964, EC 1.6.5.2). Catalysed by NAD(P)H dehydrogenase (quinone): wrbA.
